One subsystem of cleaned_model (Sami990/Methanogens), a genome-scale metabolic model of an organism or community that the file does not name: 566 reactions and 415 genes (part 6 of 6).

466. GTP:formate 2'-oxidoreductase, EC 1.1.98.6
   GTP; Guanosine 5'-triphosphate + Formate; Methanoic acid; Formic acid <-> H2O; Water + CO2; Carbon dioxide + dGTP; 2'-Deoxyguanosine 5'-triphosphate; Deoxyguanosine 5'-triphosphate; Deoxyguanosine triphosphate  (cytosol)
   Genes: mcj:MCON_2095

467. (8S)-3',8-cyclo-7,8-dihydroguanosine 5'-triphosphate lyase (cyclic pyranopterin phosphate-forming), EC 4.6.1.17
   H2O; Water + (8S)-3',8-Cyclo-7,8-dihydroguanosine 5'-triphosphate <-> Diphosphate; Diphosphoric acid; Pyrophosphate; Pyrophosphoric acid; PPi + Precursor Z; Cyclic pyranopterin monophosphate; Cyclic pyranopterin phosphate; cPMP  (cytosol)
   Genes: mcj:MCON_1531

468. (4-{4-[2-(gamma-L-glutamylamino)ethyl]phenoxymethyl}furan-2-yl)methanamine synthase, EC 2.5.1.131
   gamma-Glutamyltyramine; gamma-L-Glutamyltyramine + [5-(Aminomethyl)furan-3-yl]methyl diphosphate; 5-(Aminomethyl)-3-furanmethanol diphosphate <-> Diphosphate; Diphosphoric acid; Pyrophosphate; Pyrophosphoric acid; PPi + (4-{4-[2-(gamma-L-Glutamylamino)ethyl]phenoxymethyl}furan-2-yl)methanamine; 4-[N-(gamma-L-Glutamyl)-p-(beta-aminoethyl)phenoxymethyl]-2-(aminomethyl)furan; APMF-Glu  (cytosol)
   Genes: mcj:MCON_2321

469. GTP:molybdenum cofactor guanylyltransferase, EC 2.7.7.77
   GTP; Guanosine 5'-triphosphate + Molybdoenzyme molybdenum cofactor; Molybdenum cofactor <-> Diphosphate; Diphosphoric acid; Pyrophosphate; Pyrophosphoric acid; PPi + Guanylyl molybdenum cofactor; Molybdopterin guanine dinucleotide cofactor  (cytosol)
   Genes: mcj:MCON_0226

470. 5-fluorodeoxyuridine-triphosphate diphosphohydrolase, EC 3.6.1.23
   H2O; Water + 5-Fluorodeoxyuridine triphosphate <-> Diphosphate; Diphosphoric acid; Pyrophosphate; Pyrophosphoric acid; PPi + 5-Fluorodeoxyuridine monophosphate  (cytosol)
   Genes: mcj:MCON_0264

471. Name not available. KEGG ID: R12063, EC 4.4.1.37
   ATP; Adenosine 5'-triphosphate + Pyridinium-3-carboxy-5-thiocarboxylic acid mononucleotide; PCTMN; Pyridin-1-ium-3-carboxylate-5-thiocarboxylate mononucleotide <-> Diphosphate; Diphosphoric acid; Pyrophosphate; Pyrophosphoric acid; PPi + 1-(5-O-Phospho-beta-D-ribofuranosyl)-5-(sulfanylcarbonyl)pyridin-1-ium-3-carbonyl adenylate  (cytosol)
   Genes: mcj:MCON_2758

472. GTP:phosphoenolpyruvate guanylyltransferase, EC 2.7.7.105
   GTP; Guanosine 5'-triphosphate + Phosphoenolpyruvate; Phosphoenolpyruvic acid; PEP <-> Diphosphate; Diphosphoric acid; Pyrophosphate; Pyrophosphoric acid; PPi + Enolpyruvoyl-2-diphospho-5'-guanosine  (cytosol)
   Genes: mcj:MCON_0918

473. enolpyruvoyl-2-diphospho-5'-guanosine:7,8-didemethyl-8-hydroxy-5-deazariboflavin 2-phosphoenolpyruvate transferase, EC 2.7.8.28
   7,8-Didemethyl-8-hydroxy-5-deazariboflavin + Enolpyruvoyl-2-diphospho-5'-guanosine <-> GMP; Guanosine 5'-phosphate; Guanosine monophosphate; Guanosine 5'-monophosphate; Guanylic acid + Dehydro coenzyme F420-0; Dehydro factor 420-0; 7,8-Didemethyl-8-hydroxy-5-deazariboflavin 5'-(1-carboxyvinyl)phosphate; 2-{[5-Deoxy-5-(8-hydroxy-2,4-dioxopyrimidino[4,5-b]quinolin-10(2H)-yl)-L-ribityloxy]hydroxyphosphoryloxy}prop-2-enoate  (cytosol)
   Genes: mcj:MCON_1062

474. Name not available. KEGG ID: R05223, EC 2.7.8.26
   GMP; Guanosine 5'-phosphate; Guanosine monophosphate; Guanosine 5'-monophosphate; Guanylic acid + Cobamide coenzyme; Adenosylcobalamin; Adenosylcob(III)alamin; Deoxyadenosylcobalamin; Cobamamide; Vitamin B12 coenzyme; 5,6-Dimethylbenzimidazolyl-5-deoxyadenosyl-cobamide; (5'-Deoxy-5'-adenosyl)cobamide coenzyme; (5,6-Dimethylbenzimidazolyl)cobamide coenzyme; alpha-(5,6-Dimethylbenzimidazolyl)cobamide coenzyme; 5'-Deoxy-5'-adenosylcobalamin; 5'-Deoxy-5'-adenosyl vitamin B12; 5'-Deoxy-5'-adenosyl-5,6-dimethylbenzimidazolylcobamide; 5,6-Dimethylbenzimidazolyl-Co-5'-deoxy-5'-adenosylcobamide; Calomide; Cobalamin coenzyme; Coenzyme B12; DMBC coenzyme; Dibencozide; Funacomide <-> alpha-Ribazole; N1-(alpha-D-Ribosyl)-5,6-dimethylbenzimidazole + Adenosine-GDP-cobinamide; Adenosylcobinamide-GDP  (cytosol)
   Genes: mcj:MCON_1723

475. adenosylcobinamide-GDP:alpha-ribazole adenosylcobinamide-phosphotransferase, EC 2.7.8.26
   N1-(5-Phospho-alpha-D-ribosyl)-5,6-dimethylbenzimidazole; alpha-Ribazole 5'-phosphate + Adenosine-GDP-cobinamide; Adenosylcobinamide-GDP <-> GMP; Guanosine 5'-phosphate; Guanosine monophosphate; Guanosine 5'-monophosphate; Guanylic acid + Adenosylcobalamin 5'-phosphate  (cytosol)
   Genes: mcj:MCON_1723

476. (2S)-lactyl-2-diphospho-5'-guanosine:7,8-didemethyl-8-hydroxy-5-deazariboflavin 2-phospho-L-lactate transferase, EC 2.7.8.28
   7,8-Didemethyl-8-hydroxy-5-deazariboflavin + (2S)-Lactyl-2-diphospho-5'-guanosine <-> GMP; Guanosine 5'-phosphate; Guanosine monophosphate; Guanosine 5'-monophosphate; Guanylic acid + Coenzyme F420-0; Factor 420-0; Oxidized coenzyme F420-0  (cytosol)
   Genes: mcj:MCON_1062

477. 3-[(R)-glyceryl]-diphospho-5'-guanosine:7,8-didemethyl-8-hydroxy-5-deazariboflavin 3-phosphoglycerate transferase, EC 2.7.8.28
   7,8-Didemethyl-8-hydroxy-5-deazariboflavin + 3-(D-Glyceryl)-diphospho-5'-guanosine; 3-[(R)-Glyceryl]-diphospho-5'-guanosine <-> GMP; Guanosine 5'-phosphate; Guanosine monophosphate; Guanosine 5'-monophosphate; Guanylic acid + 3PG-factor 420-0  (cytosol)
   Genes: mcj:MCON_1062

478. Ni-sirohydrochlorin:L-glutamine amido-ligase (ADP-forming), EC 6.3.5.12
   2 H2O; Water + 2 ATP; Adenosine 5'-triphosphate + 2 L-Glutamine; L-2-Aminoglutaramic acid + Nickel-sirohydrochlorin; Ni-sirohydrochlorin <-> 2 ADP; Adenosine 5'-diphosphate + 2 Orthophosphate; Phosphate; Phosphoric acid; Orthophosphoric acid + 2 L-Glutamate; L-Glutamic acid; L-Glutaminic acid; Glutamate + Nickel-sirohydrochlorin a,c-diamide; Ni-sirohydrochlorin a,c-diamide  (cytosol)
   Genes: mcj:MCON_0502

479. 15,17(3)-seco-F430-17(3)-acid cyclo-ligase (ADP-forming), EC 6.4.1.9
   ATP; Adenosine 5'-triphosphate + 15,17(3)-Seco-F430-17(3)-acid <-> ADP; Adenosine 5'-diphosphate + Orthophosphate; Phosphate; Phosphoric acid; Orthophosphoric acid + Coenzyme F430; Factor F430  (cytosol)
   Genes: mcj:MCON_1929

480. ATP:5-fluorouridine-diphosphate phosphotransferase, EC 2.7.4.6
   ATP; Adenosine 5'-triphosphate + 5-Fluorouridine diphosphate <-> ADP; Adenosine 5'-diphosphate + 5-Fluorouridine triphosphate  (cytosol)
   Genes: mcj:MCON_1703

481. ATP:5-fluorodeoxyuridine-diphosphate phosphotransferase, EC 2.7.4.6
   ATP; Adenosine 5'-triphosphate + 5-Fluorodeoxyuridine diphosphate <-> ADP; Adenosine 5'-diphosphate + 5-Fluorodeoxyuridine triphosphate  (cytosol)
   Genes: mcj:MCON_1703

482. nucleoside-diphosphate kinase, EC 2.7.4.6
   ATP; Adenosine 5'-triphosphate + dZDP; 2-Amino-2'-deoxyadenosine 5'-diphosphate <-> ADP; Adenosine 5'-diphosphate + dZTP; 2-Amino-2'-deoxyadenosine 5'-triphosphate  (cytosol)
   Genes: mcj:MCON_1703

483. dimethylallyl-phosphate:FMNH2 prenyltransferase, EC 2.5.1.129
   Reduced FMN; FMNH2 + Dimethylallyl phosphate; Prenyl phosphate <-> Orthophosphate; Phosphate; Phosphoric acid; Orthophosphoric acid + Prenylated FMNH2; Reduced prFMN  (cytosol)
   Genes: mcj:MCON_3057

484. dIMP phosphohydrolase, EC 3.1.3.5, 3.1.3.89
   H2O; Water + 2'-Deoxyinosine 5'-phosphate; dIMP <-> Orthophosphate; Phosphate; Phosphoric acid; Orthophosphoric acid + Deoxyinosine; 2'-Deoxyinosine  (cytosol)
   Genes: mcj:MCON_0299

485. 2-aminobutanoate:2-oxoglutarate aminotransferase, EC 2.6.1.42
   2-Oxoglutarate; Oxoglutaric acid; 2-Ketoglutaric acid; alpha-Ketoglutaric acid + (S)-2-Aminobutanoate; (S)-2-Aminobutanoic acid; (S)-2-Aminobutyric acid <-> L-Glutamate; L-Glutamic acid; L-Glutaminic acid; Glutamate + 2-Oxobutanoate; 2-Ketobutyric acid; 2-Oxobutyric acid; 2-Oxobutyrate; 2-Oxobutanoic acid; alpha-Ketobutyric acid; alpha-Ketobutyrate  (cytosol)
   Genes: mcj:MCON_2293

486. (S)-2-aceto-2-hydroxybutanoate pyruvate-lyase (carboxylating), EC 2.2.1.6
   2-Oxobutanoate; 2-Ketobutyric acid; 2-Oxobutyric acid; 2-Oxobutyrate; 2-Oxobutanoic acid; alpha-Ketobutyric acid; alpha-Ketobutyrate + 2-(alpha-Hydroxyethyl)thiamine diphosphate; 2-Hydroxyethyl-ThPP <-> Thiamin diphosphate; Thiamine diphosphate; Thiamin pyrophosphate; TPP; ThPP + (S)-2-Aceto-2-hydroxybutanoate; (S)-2-Hydroxy-2-ethyl-3-oxobutanoate; (2S)-2-Ethyl-2-hydroxy-3-oxobutanoic acid  (cytosol)
   Genes: mcj:MCON_0410 or mcj:MCON_0411

487. (S)-2-aceto-2-hydroxybutanoate:NADP+ oxidoreductase (isomerizing), EC 1.1.1.86, 5.4.99.3
   (S)-2-Aceto-2-hydroxybutanoate; (S)-2-Hydroxy-2-ethyl-3-oxobutanoate; (2S)-2-Ethyl-2-hydroxy-3-oxobutanoic acid <-> (R)-3-Hydroxy-3-methyl-2-oxopentanoate; (R)-3-Hydroxy-3-methyl-2-oxopentanoic acid  (cytosol)
   Genes: mcj:MCON_0412

488. ATP:formate 2'-oxidoreductase, EC 1.1.98.6
   ATP; Adenosine 5'-triphosphate + Formate; Methanoic acid; Formic acid <-> H2O; Water + CO2; Carbon dioxide + dATP; 2'-Deoxyadenosine 5'-triphosphate; Deoxyadenosine 5'-triphosphate; Deoxyadenosine triphosphate  (cytosol)
   Genes: mcj:MCON_2095

489. UTP:formate 2'-oxidoreductase, EC 1.1.98.6
   Formate; Methanoic acid; Formic acid + UTP; Uridine 5'-triphosphate; Uridine triphosphate <-> H2O; Water + CO2; Carbon dioxide + dUTP; 2'-Deoxyuridine 5'-triphosphate  (cytosol)
   Genes: mcj:MCON_2095

490. CTP:formate 2'-oxidoreductase, EC 1.1.98.6
   Formate; Methanoic acid; Formic acid + CTP; Cytidine 5'-triphosphate; Cytidine triphosphate <-> H2O; Water + CO2; Carbon dioxide + dCTP; Deoxycytidine 5'-triphosphate; Deoxycytidine triphosphate; 2'-Deoxycytidine 5'-triphosphate  (cytosol)
   Genes: mcj:MCON_2095

491. NAD+:glycine ADP-D-ribosyltransferase (sulfide-adding), EC 2.4.2.59
   NAD+; NAD; Nicotinamide adenine dinucleotide; DPN; Diphosphopyridine nucleotide; Nadide; beta-NAD+ + Glycine; Aminoacetic acid; Gly + Hydrogen sulfide; Hydrogen-sulfide; H2S; Sulfide <-> 3 H2O; Water + Nicotinamide; Nicotinic acid amide; Niacinamide; Vitamin PP + ADP-5-ethyl-4-methylthiazole-2-carboxylate; Adenosine diphospho-5-beta-ethyl-4-methylthiazole-2-carboxylic acid  (cytosol)
   Genes: mcj:MCON_3229

492. S-adenosyl-L-methionine hydrolase (adenosine-forming), EC 3.13.2.3
   H2O; Water + (R)-S-Adenosyl-L-methionine <-> L-Methionine; Methionine; L-2-Amino-4methylthiobutyric acid + Adenosine  (cytosol)
   Genes: mcj:MCON_2393

493. Fe-coproporphyrin III:S-adenosyl-L-methionine oxidoreductase (decarboxylating), EC 1.3.98.6
   2 S-Adenosyl-L-methionine; S-Adenosylmethionine; AdoMet; SAM + Fe-coproporphyrin III; Coproheme III <-> 2 CO2; Carbon dioxide + Heme; Haem; Protoheme; Heme B; Protoheme IX + 2 L-Methionine; Methionine; L-2-Amino-4methylthiobutyric acid + 2 5'-Deoxyadenosine  (cytosol)
   Genes: mcj:MCON_1212

494. 4-hydroxy-L-tryptophan carboxy-lyase, EC 4.1.1.105
   4-Hydroxy-L-tryptophan <-> CO2; Carbon dioxide + 4-Hydroxytryptamine  (cytosol)
   Genes: mcj:MCON_0966

495. siroheme carboxy-lyase, EC 4.1.1.111
   Siroheme <-> 2 CO2; Carbon dioxide + 12,18-Didecarboxysiroheme  (cytosol)
   Genes: mcj:MCON_1213 or mcj:MCON_1504

496. trans-anhydromevalonate 5-phosphate carboxy-lyase;; (2E)-3-methyl-5-phosphooxypent-2-enoate carboxy-lyase, EC 4.1.1.126
   trans-Anhydromevalonate 5-phosphate; trans-Anhydromevalonate phosphate; tAHMP; (2E)-3-Methyl-5-phosphooxypent-2-enoate <-> CO2; Carbon dioxide + Isopentenyl phosphate; 3-Methylbut-3-en-1-yl phosphate  (cytosol)
   Genes: mcj:MCON_1237

497. 5-amino-6-(D-ribitylamino)uracil:L-tyrosine 4-hydroxybenzyltransferase, EC 2.5.1.147
   S-Adenosyl-L-methionine; S-Adenosylmethionine; AdoMet; SAM + L-Tyrosine; (S)-3-(p-Hydroxyphenyl)alanine; (S)-2-Amino-3-(p-hydroxyphenyl)propionic acid; Tyrosine + 5-Amino-6-(1-D-ribitylamino)uracil; 5-Amino-6-(D-ribitylamino)uracil; 6-(1-D-Ribitylamino)-5-amino-2,4-dihydroxypyrimidine; 6-(1-D-Ribitylamino)-5-aminouracil; 4-(1-D-Ribitylamino)-5-amino-2,6-dihydroxypyrimidine <-> L-Methionine; Methionine; L-2-Amino-4methylthiobutyric acid + 5'-Deoxyadenosine + Iminoglycine; Iminoacetic acid; 2-Iminoacetate + 5-Amino-5-(4-hydroxybenzyl)-6-(D-ribitylimino)-5,6-dihydrouracil  (cytosol)
   Genes: mcj:MCON_3335

498. 5-amino-5-(4-hydroxybenzyl)-6-(D-ribitylimino)-5,6-dihydrouracil ammonia-lyase (7,8-didemethyl-8-hydroxy-5-deazariboflavin-forming), EC 4.3.1.32
   S-Adenosyl-L-methionine; S-Adenosylmethionine; AdoMet; SAM + 5-Amino-5-(4-hydroxybenzyl)-6-(D-ribitylimino)-5,6-dihydrouracil <-> Ammonia; NH3 + L-Methionine; Methionine; L-2-Amino-4methylthiobutyric acid + 5'-Deoxyadenosine + 7,8-Didemethyl-8-hydroxy-5-deazariboflavin  (cytosol)
   Genes: mcj:MCON_1058

499. Name not available. KEGG ID: R12152, EC 4.3.2.10
   Ammonia; NH3 + N-(5'-Phospho-D-1'-ribulosylformimino)-5-amino-1-(5''-phospho-D-ribosyl)-4-imidazolecarboxamide; 5-[(5-Phospho-1-deoxyribulos-1-ylamino)methylideneamino]-1-(5-phosphoribosyl)imidazole-4-carboxamide; Phosphoribulosyl-formimino-AICAR-phosphate; 5-[(5-Phospho-1-deoxy-D-ribulos-1-ylamino)methylideneamino]-1-(5-phospho-beta-D-ribosyl)imidazole-4-carboxamide <-> H2O; Water + D-erythro-1-(Imidazol-4-yl)glycerol 3-phosphate; D-erythro-Imidazole-glycerol 3-phosphate; D-erythro-Imidazole-glycerol phosphate + 1-(5'-Phosphoribosyl)-5-amino-4-imidazolecarboxamide; 5'-Phosphoribosyl-5-amino-4-imidazolecarboxamide; 5'-Phospho-ribosyl-5-amino-4-imidazole carboxamide; AICAR; 5-Aminoimidazole-4-carboxamide ribotide; 5-Phosphoribosyl-4-carbamoyl-5-aminoimidazole; 5-Amino-1-(5-phospho-D-ribosyl)imidazole-4-carboxamide; 5-Amino-1-(5-phospho-beta-D-ribosyl)imidazole-4-carboxamide  (cytosol)
   Genes: mcj:MCON_0619 or mcj:MCON_3300 or mcj:MCON_3301

500. Name not available. KEGG ID: R12185, EC 2.7.2.2
   Ammonia; NH3 + HCO3-; Hydrogencarbonate; Bicarbonate; Hydrogen carbonate; Acid carbonate <-> H2O; Water + Carbamate; Carbamic acid; Aminoformic acid  (cytosol)
   Genes: mcj:MCON_2233

501. (R)-5-phosphomevalonate hydro-lyase, EC 4.2.1.182
   (R)-5-Phosphomevalonate; (R)-5-Phosphomevalonic acid; (R)-Mevalonic acid 5-phosphate <-> H2O; Water + trans-Anhydromevalonate 5-phosphate; trans-Anhydromevalonate phosphate; tAHMP; (2E)-3-Methyl-5-phosphooxypent-2-enoate  (cytosol)
   Genes: mcj:MCON_2875 or mcj:MCON_2874

502. Name not available. KEGG ID: R13023, EC 1.4.1.21
   H2O; Water + Iminoaspartate; Iminoaspartic acid; Iminosuccinate; 2-Iminosuccinate; 2-Iminobutanedioic acid <-> Ammonia; NH3 + Oxaloacetate; Oxalacetic acid; Oxaloacetic acid; 2-Oxobutanedioic acid; 2-Oxosuccinic acid; keto-Oxaloacetate  (cytosol)
   Genes: mcj:MCON_1163

503. Fe(II):oxygen oxidoreductase ([FeO(OH)]core-producing), EC 1.16.3.2
   6 H2O; Water + Oxygen; O2 + 4 Fe2+; Fe(II); Ferrous ion; Iron(2+) <-> 8 H+; Hydron + 4 Iron(III) oxide-hydroxide; [FeO(OH)]  (cytosol)
   Genes: mcj:MCON_2661

504. sirohydrochlorin cobalt-lyase, EC 4.99.1.3
   Cobalt ion; Cobalt(2+); Co2+; Co(II) + Sirohydrochlorin <-> 2 H+; Hydron + Cobalt-sirohydrochlorin; Cobalt-factor II  (cytosol)
   Genes: mcj:MCON_0747 or mcj:MCON_2896 or mcj:MCON_1928

505. Ni-sirohydrochlorin nickel-lyase (sirohydrochlorin-forming), EC 4.99.1.11
   Sirohydrochlorin + Nickel(2+); Ni2+; Ni(II) <-> 2 H+; Hydron + Nickel-sirohydrochlorin; Ni-sirohydrochlorin  (cytosol)
   Genes: mcj:MCON_1928

506. 1-(5'-phosphoribosyl)-5-amino-4-(N-succinocarboxamide)-imidazole AMP-lyase, EC 4.3.2.2
   1-(5'-Phosphoribosyl)-5-amino-4-(N-succinocarboxamide)-imidazole; 1-(5'-Phosphoribosyl)-4-(N-succinocarboxamide)-5-aminoimidazole; 5'-Phosphoribosyl-4-(N-succinocarboxamide)-5-aminoimidazole; (S)-2-[5-Amino-1-(5-phospho-D-ribosyl)imidazole-4-carboxamido]succinate; SAICAR <-> Fumarate; Fumaric acid; trans-Butenedioic acid + 1-(5'-Phosphoribosyl)-5-amino-4-imidazolecarboxamide; 5'-Phosphoribosyl-5-amino-4-imidazolecarboxamide; 5'-Phospho-ribosyl-5-amino-4-imidazole carboxamide; AICAR; 5-Aminoimidazole-4-carboxamide ribotide; 5-Phosphoribosyl-4-carbamoyl-5-aminoimidazole; 5-Amino-1-(5-phospho-D-ribosyl)imidazole-4-carboxamide; 5-Amino-1-(5-phospho-beta-D-ribosyl)imidazole-4-carboxamide  (cytosol)
   Genes: mcj:MCON_2669

507. 2-(Nomega-L-arginino)succinate arginine-lyase (fumarate-forming), EC 4.3.2.1
   N-(L-Arginino)succinate; 2-(Nomega-L-Arginino)succinate; L-Argininosuccinate; L-Argininosuccinic acid; L-Arginosuccinic acid <-> L-Arginine; (S)-2-Amino-5-guanidinovaleric acid; L-Arg + Fumarate; Fumaric acid; trans-Butenedioic acid  (cytosol)
   Genes: mcj:MCON_1456

508. adenylosuccinate lyase, EC 4.3.2.2
   N6-Succino-2-amino-2'-deoxyadenylate; dSMP; 2-Amino-2'-deoxy-N6-[(2S)-succino]adenylate <-> Fumarate; Fumaric acid; trans-Butenedioic acid + dZMP; 2-Amino-2'-deoxyadenosine 5'-monophosphate  (cytosol)
   Genes: mcj:MCON_2669

509. reduced coenzyme F420:methanophenazine oxidoreductase, EC 1.5.98.3
   Reduced coenzyme F420 + Methanophenazine; 2-(2,3-Dihydro-all-trans-pentaprenyloxy)phenazine; 2-(2,3-Dihydropentaprenyloxy)phenazine <-> Coenzyme F420; Oxidized coenzyme F420; Coenzyme gamma-F420-2 + Dihydromethanophenazine; 2-(Dihydropentaprenyloxy)-dihydrophenazine  (cytosol)
   Genes: mcj:MCON_3064 or mcj:MCON_3068 or mcj:MCON_3061 or mcj:MCON_3063 or mcj:MCON_3067 or mcj:MCON_3069 or mcj:MCON_3070 or mcj:MCON_2389 or mcj:MCON_3060 or mcj:MCON_3062

510. isopentenyl-diphosphate Delta3-Delta2-isomerase, EC 5.3.3.2
   Isopentenyl diphosphate; Delta3-Isopentenyl diphosphate; Delta3-Methyl-3-butenyl diphosphate; 3-Methylbut-3-en-1-yl diphosphate <-> Dimethylallyl diphosphate; 2-Isopentenyl diphosphate; Delta2-Isopentenyl diphosphate; Dimethylallyl pyrophosphate; DMAPP; Monoprenyl diphosphate; Prenyl diphosphate  (cytosol)
   Genes: mcj:MCON_2557

511. alpha-D-glucose 6-phosphate ketol-isomerase, EC 5.1.3.15, 5.3.1.9
   alpha-D-Glucose 6-phosphate <-> beta-D-Glucose 6-phosphate  (cytosol)
   Genes: mcj:MCON_2977

512. beta-D-glucose 6-phosphate ketol-isomerase, EC 5.3.1.9
   beta-D-Glucose 6-phosphate <-> beta-D-Fructose 6-phosphate; beta-D-Fructofuranose 6-phosphate  (cytosol)
   Genes: mcj:MCON_2977

513. alpha-D-glucose 6-phosphate ketol-isomerase, EC 5.3.1.9
   alpha-D-Glucose 6-phosphate <-> beta-D-Fructose 6-phosphate; beta-D-Fructofuranose 6-phosphate  (cytosol)
   Genes: mcj:MCON_2977

514. D-arabino-hex-3-ulose-6-phosphate isomerase, EC 5.3.1.27
   D-arabino-Hex-3-ulose 6-phosphate; D-arabino-3-Hexulose 6-phosphate; D-arabino-6-Phospho-hex-3-ulose <-> beta-D-Fructose 6-phosphate; beta-D-Fructofuranose 6-phosphate  (cytosol)
   Genes: mcj:MCON_0429

515. alpha-D-glucose 1-phosphate 1,6-phosphomutase, EC 5.4.2.2, 5.4.2.5
   D-Glucose 1-phosphate; alpha-D-Glucose 1-phosphate; Cori ester; D-Glucose alpha-1-phosphate <-> alpha-D-Glucose 6-phosphate  (cytosol)
   Genes: mcj:MCON_0725

516. alpha-D-glucose-6-phosphate aldose-ketose-isomerase, EC 5.3.1.9
   alpha-D-Glucose 6-phosphate <-> D-Fructose 6-phosphate; D-Fructose 6-phosphoric acid; Neuberg ester  (cytosol)
   Genes: mcj:MCON_2977

517. D-glucose-6-phosphate aldose-ketose-isomerase, EC 5.3.1.9
   D-Glucose 6-phosphate; Glucose 6-phosphate; Robison ester <-> D-Fructose 6-phosphate; D-Fructose 6-phosphoric acid; Neuberg ester  (cytosol)
   Genes: mcj:MCON_2977

518. D-arabino-hex-3-ulose-6-phosphate isomerase, EC 5.3.1.27
   D-arabino-Hex-3-ulose 6-phosphate; D-arabino-3-Hexulose 6-phosphate; D-arabino-6-Phospho-hex-3-ulose <-> D-Fructose 6-phosphate; D-Fructose 6-phosphoric acid; Neuberg ester  (cytosol)
   Genes: mcj:MCON_0429

519. 5-methyltetrahydrosarcinapterin:CoM 2-methyltransferase, EC 7.2.1.4
   2 C01330(side1) + Coenzyme M; 2-Mercaptoethanesulfonate; Reduced coenzyme M; HS-CoM; CoM + 5-Methyl-H4SPT; 5-Methyl-tetrahydrosarcinapterin; 5-Methyltetrahydrosarcinapterin; N5-Methyl-tetrahydrosarcinapterin <-> 2 C01330(side2) + 2-(Methylthio)ethanesulfonate; Methylcoenzyme M; Methyl-CoM; 2-(Methylsulfanyl)ethane-1-sulfonate + Tetrahydrosarcinapterin; H4SPT; 5,6,7,8-Tetrahydrosarcinapterin  (cytosol)
   Genes: mcj:MCON_1069 or mcj:MCON_1070 or mcj:MCON_1068 or mcj:MCON_1071 or mcj:MCON_1072 or mcj:MCON_1073 or mcj:MCON_1074 or mcj:MCON_1075 or mcj:MCON_2872 or mcj:MCON_2873

520. 2-(methylthio)ethanesulfonate:N-(7-thioheptanoyl)-3-O-phosphothreonine S-(2-sulfoethyl)thiotransferase, EC 2.8.4.1
   2-(Methylthio)ethanesulfonate; Methylcoenzyme M; Methyl-CoM; 2-(Methylsulfanyl)ethane-1-sulfonate + Coenzyme B; N-(7-Mercaptoheptanoyl)threonine 3-O-phosphate; N-(7-Mercaptoheptanoyl)threonine O3-phosphate; HTP; CoB <-> Methane; CH4 + Coenzyme M 7-mercaptoheptanoylthreonine-phosphate heterodisulfide; Coenzyme M-HTP heterodisulfide; CoM-S-S-CoB; N-{7-[(2-Sulfoethyl)dithio]heptanoyl}-3-O-phospho-L-threonine  (cytosol)
   Genes: mcj:MCON_0759 or mcj:MCON_0760 or mcj:MCON_0762

521. 2,3-diacetamido-2,3-dideoxy-alpha-D-glucuronate 2-epimerase, EC 5.1.3.23
   UDP-2,3-diacetamido-2,3-dideoxy-alpha-D-glucuronate; UDP-alpha-D-GlcNAc3NAcA; UDP-2,3-diacetamido-2,3-dideoxy-alpha-D-glucuronic acid <-> UDP-2,3-diacetamido-2,3-dideoxy-alpha-D-mannuronate; UDP-alpha-D-ManNAc3NAcA; UDP-2,3-diacetamido-2,3-dideoxy-alpha-D-mannuronic acid  (cytosol)
   Genes: mcj:MCON_2577

522. dTDP-4-dehydro-6-deoxy-alpha-D-glucose 3,5-epimerase;; dTDP-4-dehydro-6-deoxy-D-glucose 3,5-epimerase, EC 5.1.3.13
   dTDP-4-oxo-6-deoxy-D-glucose; dTDP-4-dehydro-6-deoxy-D-glucose; dTDP-4-dehydro-6-deoxy-alpha-D-glucose; dTDP-4-dehydro-6-deoxy-alpha-D-glucopyranose; dTDP-4-oxo-6-deoxy-alpha-D-glucose; dTDP-4-dehydro-6-deoxy-alpha-D-galactose; dTDP-4-dehydro-6-deoxy-D-galactose; dTDP-6-deoxy-D-xylo-hexos-4-ulose; dTDP-6-deoxy-D-xylo-4-hexulose; 4,6-Dideoxy-4-oxo-dTDP-D-glucose <-> dTDP-4-dehydro-beta-L-rhamnose; dTDP-4-dehydro-6-deoxy-beta-L-mannose; dTDP-4-oxo-6-deoxy-L-mannose; dTDP-4-oxo-L-rhamnose  (cytosol)
   Genes: mcj:MCON_0485 or mcj:MCON_2590

523. LL-2,6-diaminoheptanedioate 2-epimerase, EC 5.1.1.7
   LL-2,6-Diaminoheptanedioate; LL-2,6-Diaminopimelate; LL-2,6-Diaminopimelic acid; (2S,6S)-2,6-Diaminoheptanedioic acid <-> meso-2,6-Diaminoheptanedioate; meso-2,6-Diaminopimelate; meso-2,6-Diaminopimelic acid; meso-Diaminoheptanedioate  (cytosol)
   Genes: mcj:MCON_0430

524. L-lysine 2,3-aminomutase, EC 5.4.3.2
   L-Lysine; Lysine acid; 2,6-Diaminohexanoic acid <-> (3S)-3,6-Diaminohexanoate; L-beta-Lysine  (cytosol)
   Genes: mcj:MCON_3114

525. S-adenosyl-L-methionine:cobalt-precorrin-7 C5-methyltransferase, EC 2.1.1.289
   S-Adenosyl-L-methionine; S-Adenosylmethionine; AdoMet; SAM + Cobalt-precorrin 7 <-> S-Adenosyl-L-homocysteine; S-Adenosylhomocysteine + Cobalt-precorrin 8; Cobalt-precorrin-8  (cytosol)
   Genes: mcj:MCON_1678

526. S-adenosyl-L-methionine:methanethiol S-methyltransferase, EC 2.1.1.334
   S-Adenosyl-L-methionine; S-Adenosylmethionine; AdoMet; SAM + Methanethiol; Methylmercaptan <-> S-Adenosyl-L-homocysteine; S-Adenosylhomocysteine + Dimethyl sulfide; Methyl sulfide; Methyl thioether; DMS  (cytosol)
   Genes: mcj:MCON_0211 or mcj:MCON_2076

527. precorrin-8 11,12-methylmutase, EC 5.4.99.60
   Cobalt-precorrin 8; Cobalt-precorrin-8 <-> Cobyrinate; Cobyrinic acid; Cob(II)yrinate; Cob(II)yrinic acid  (cytosol)
   Genes: mcj:MCON_0651 or mcj:MCON_1680

528. L-alanine:(5-formylfuran-3-yl)methyl-phosphate aminotransferase, EC 2.6.1.108
   L-Alanine; L-2-Aminopropionic acid; L-alpha-Alanine + (5-Formylfuran-3-yl)methyl phosphate; 2-Furaldehyde phosphate; 4-HFC-P; 4-(Hydroxymethyl)-2-furancarboxaldehyde phosphate <-> Pyruvate; Pyruvic acid; 2-Oxopropanoate; 2-Oxopropanoic acid; Pyroracemic acid + [5-(Aminomethyl)furan-3-yl]methyl phosphate; 5-(Aminomethyl)-3-furanmethanol phosphate  (cytosol)
   Genes: mcj:MCON_2279

529. UDP-N-acetyl-D-glucosamine 4-epimerase, EC 5.1.3.2, 5.1.3.7
   UDP-N-acetyl-alpha-D-glucosamine; UDP-N-acetyl-D-glucosamine; UDP-N-acetylglucosamine <-> UDP-N-acetyl-D-galactosamine; UDP-N-acetyl-alpha-D-galactosamine  (cytosol)
   Genes: mcj:MCON_1457 or mcj:MCON_1862 or mcj:MCON_3230 or mcj:MCON_1223

530. CDP-2,3-bis-(O-geranylgeranyl)-sn-glycerol:L-serine 2,3-bis-(O-geranylgeranyl)-sn-glycerol phosphotransferase, EC 2.7.8.38
   L-Serine; L-2-Amino-3-hydroxypropionic acid; L-3-Hydroxy-alanine; Serine + CDP-2,3-bis-(O-geranylgeranyl)-sn-glycerol <-> CMP; Cytidine-5'-monophosphate; Cytidylic acid + 2,3-Bis-(O-geranylgeranyl)-sn-glycero-1-phospho-L-serine  (cytosol)
   Genes: mcj:MCON_0461

531. CDP-2,3-bis-(O-phytanyl)-sn-glycerol:L-serine 2,3-bis-(O-phytanyl)-sn-glycerol phosphotransferase, EC 2.7.8.38
   L-Serine; L-2-Amino-3-hydroxypropionic acid; L-3-Hydroxy-alanine; Serine + CDP-2,3-bis-(O-phytanyl)-sn-glycerol <-> CMP; Cytidine-5'-monophosphate; Cytidylic acid + 2,3-Bis-(O-phytanyl)-sn-glycero-1-phospho-L-serine  (cytosol)
   Genes: mcj:MCON_0461

532. CDP-2,3-bis-(O-phytanyl)-sn-glycerol:1L-myo-inositol 1-phosphate 1-sn-archaetidyltransferase, EC 2.7.8.39
   1D-myo-Inositol 3-phosphate; D-myo-Inositol 3-phosphate; myo-Inositol 3-phosphate; Inositol 3-phosphate; 1D-myo-Inositol 3-monophosphate; D-myo-Inositol 3-monophosphate; myo-Inositol 3-monophosphate; Inositol 3-monophosphate; 1L-myo-Inositol 1-phosphate; L-myo-Inositol 1-phosphate + CDP-2,3-bis-(O-phytanyl)-sn-glycerol <-> CMP; Cytidine-5'-monophosphate; Cytidylic acid + 1-Archaetidyl-1D-myo-inositol 3-phosphate; 1-Saturated archaetidyl-1D-myo-inositol 3-phosphate; Archaetidylinositol phosphate  (cytosol)
   Genes: mcj:MCON_0773

533. dTDPglucose 4-epimerase, EC 5.1.3.2
   dTDP-glucose; dTDP-D-glucose; dTDP-alpha-D-glucose <-> dTDP-galactose; dTDP-D-galactose  (cytosol)
   Genes: mcj:MCON_1457 or mcj:MCON_1862 or mcj:MCON_3230 or mcj:MCON_1223

534. 5,10-methylenetetrahydrofolate:dUMP C-methyltransferase, EC 2.1.1.45
   5,10-Methylenetetrahydrofolate; (6R)-5,10-Methylenetetrahydrofolate; 5,10-Methylene-THF + dUMP; Deoxyuridylic acid; Deoxyuridine monophosphate; Deoxyuridine 5'-phosphate; 2'-Deoxyuridine 5'-phosphate <-> dTMP; Thymidine 5'-phosphate; Deoxythymidine 5'-phosphate; Thymidylic acid; 5'-Thymidylic acid; Thymidine monophosphate; Deoxythymidylic acid; Thymidylate + Dihydrofolate; Dihydrofolic acid; 7,8-Dihydrofolate; 7,8-Dihydrofolic acid; 7,8-Dihydropteroylglutamate  (cytosol)
   Genes: mcj:MCON_1637

535. 1D-myo-inositol-3-phosphate lyase (isomerizing), EC 5.5.1.4
   D-Glucose 6-phosphate; Glucose 6-phosphate; Robison ester <-> 1D-myo-Inositol 3-phosphate; D-myo-Inositol 3-phosphate; myo-Inositol 3-phosphate; Inositol 3-phosphate; 1D-myo-Inositol 3-monophosphate; D-myo-Inositol 3-monophosphate; myo-Inositol 3-monophosphate; Inositol 3-monophosphate; 1L-myo-Inositol 1-phosphate; L-myo-Inositol 1-phosphate  (cytosol)
   Genes: mcj:MCON_0025

536. alpha-D-glucose 1,6-phosphomutase, EC 5.4.2.2, 5.4.2.5
   D-Glucose 1-phosphate; alpha-D-Glucose 1-phosphate; Cori ester; D-Glucose alpha-1-phosphate <-> D-Glucose 6-phosphate; Glucose 6-phosphate; Robison ester  (cytosol)
   Genes: mcj:MCON_0725

537. 5-methyltetrahydropteroyltri-L-glutamate:L-selenohomocysteine Se-methyltransferase, EC 2.1.1.13, 2.1.1.14
   5-Methyltetrahydropteroyltri-L-glutamate + Selenohomocysteine <-> Tetrahydropteroyltri-L-glutamate; (6S)-H4PteGlu3 + L-Selenomethionine  (cytosol)
   Genes: mcj:MCON_0168

538. APS:ATP adenylyltransferase, EC 2.7.7.53
   ATP; Adenosine 5'-triphosphate + Adenylyl sulfate; Adenosine 5'-phosphosulfate; APS; 5'-Adenylyl sulfate <-> Sulfate; Sulfuric acid + P1,P4-Bis(5'-adenosyl)tetraphosphate; AppppA  (cytosol)
   Genes: mcj:MCON_2026
   Evidence: PMID 2840953

539. (R)-2-hydroxybutane-1,2,4-tricarboxylate hydro-lyase [(1R,2S)-1-hydroxybutane-1,2,4-tricarboxylate-forming], EC 4.2.1.114
   (R)-2-Hydroxybutane-1,2,4-tricarboxylate; Homocitrate; Homocitric acid; 3-Hydroxy-3-carboxyadipic acid; (R)-2-Hydroxy-1,2,4-butanetricarboxylic acid <-> Homoisocitrate; 3-Carboxy-2-hydroxyadipate; (-)-1-Hydroxy-1,2,4-butanetricarboxylate; (1R,2S)-1-Hydroxybutane-1,2,4-tricarboxylate; (-)-threo-Homoisocitrate  (cytosol)
   Genes: mcj:MCON_0444 or mcj:MCON_1922

540. UDP-glucose 4-epimerase;; UDP-alpha-D-glucose 4-epimerase, EC 5.1.3.2
   UDP-glucose; UDPglucose; UDP-D-glucose; Uridine diphosphate glucose; UDP-alpha-D-glucose <-> UDP-alpha-D-galactose; UDP-D-galactose; UDP-galactose; UDP-D-galactopyranose; UDP-alpha-D-galactopyranose  (cytosol)
   Genes: mcj:MCON_1457 or mcj:MCON_1862 or mcj:MCON_3230 or mcj:MCON_1223

541. UDP-glucose:alpha-D-galactose-1-phosphate uridylyltransferase, EC 2.7.7.12
   UDP-glucose; UDPglucose; UDP-D-glucose; Uridine diphosphate glucose; UDP-alpha-D-glucose + alpha-D-Galactose 1-phosphate; alpha-D-Galactopyranose 1-phosphate <-> UDP-alpha-D-galactose; UDP-D-galactose; UDP-galactose; UDP-D-galactopyranose; UDP-alpha-D-galactopyranose + D-Glucose 1-phosphate; alpha-D-Glucose 1-phosphate; Cori ester; D-Glucose alpha-1-phosphate  (cytosol)
   Genes: mcj:MCON_1484

542. D-ribose 1,5-phosphomutase, EC 5.4.2.2, 5.4.2.7
   alpha-D-Ribose 1-phosphate; Ribose 1-phosphate; D-Ribose 1-phosphate <-> D-Ribose 5-phosphate; Ribose 5-phosphate  (cytosol)
   Genes: mcj:MCON_0725

543. D-ribose-5-phosphate aldose-ketose-isomerase, EC 5.3.1.6
   D-Ribose 5-phosphate; Ribose 5-phosphate <-> D-Ribulose 5-phosphate  (cytosol)
   Genes: mcj:MCON_3136

544. D-arabino-hex-3-ulose-6-phosphate formaldehyde-lyase (D-ribulose-5-phosphate-forming), EC 4.1.2.43
   Formaldehyde; Methanal; Oxomethane; Oxomethylene; Methylene oxide; Formalin + D-Ribulose 5-phosphate <-> D-arabino-Hex-3-ulose 6-phosphate; D-arabino-3-Hexulose 6-phosphate; D-arabino-6-Phospho-hex-3-ulose  (cytosol)
   Genes: mcj:MCON_0429 or mcj:MCON_1383

545. D-mannose 6-phosphate 1,6-phosphomutase, EC 5.4.2.8
   D-Mannose 6-phosphate <-> D-Mannose 1-phosphate; alpha-D-Mannose 1-phosphate  (cytosol)
   Genes: mcj:MCON_0725

546. thiosulfate:cyanide sulfurtranserase, EC 2.8.1.1
   Cyanide ion; Prussiate; CN-; Cyano; Cyanide + Thiosulfate; Hyposulfite <-> Sulfite; Sulfurous acid + Thiocyanate; Thiocyanic acid  (cytosol)
   Genes: mcj:MCON_1529 or mcj:MCON_1376 or mcj:MCON_2997 or mcj:MCON_2998 or mcj:MCON_3198 or mcj:MCON_3199 or mcj:MCON_3231

547. (S)-4-amino-5-oxopentanoate 4,5-aminomutase, EC 5.4.3.8
   5-Aminolevulinate; 5-Amino-4-oxopentanoate; 5-Amino-4-oxovaleric acid; 5-Amino-4-oxopentanoic acid <-> (S)-4-Amino-5-oxopentanoate; L-Glutamate 1-semialdehyde  (cytosol)
   Genes: mcj:MCON_0899

548. alpha-D-hexose 1-phosphate 1,6-phosphomutase, EC 5.4.2.2
   alpha-D-Hexose 1-phosphate <-> alpha-D-Hexose 6-phosphate  (cytosol)
   Genes: mcj:MCON_0725

549. N-(5-phospho-beta-D-ribosyl)anthranilate ketol-isomerase, EC 5.3.1.24
   N-(5-Phospho-D-ribosyl)anthranilate; N-(5-Phospho-beta-D-ribosyl)anthranilate; N-(5-Phosphoribosyl)anthranilic acid <-> 1-(2-Carboxyphenylamino)-1-deoxy-D-ribulose 5-phosphate  (cytosol)
   Genes: mcj:MCON_1298

550. precorrin 8X 11,12-methylmutase, EC 5.4.99.61
   Precorrin 8X; Precorrin 8; Precorrin-8X <-> Hydrogenobyrinate; Hydrogenobyrinic acid  (cytosol)
   Genes: mcj:MCON_0651 or mcj:MCON_1680

551. 5-carboxyamino-1-(5-phospho-D-ribosyl)imidazole carboxymutase, EC 5.4.99.18
   5-Carboxyamino-1-(5-phospho-D-ribosyl)imidazole <-> 1-(5-Phospho-D-ribosyl)-5-amino-4-imidazolecarboxylate; 1-(5'-Phosphoribosyl)-5-amino-4-imidazolecarboxylate; 1-(5'-Phosphoribosyl)-5-amino-4-carboxyimidazole; 5'-Phosphoribosyl-5-amino-4-imidazolecarboxylate; 1-(5'-Phosphoribosyl)-4-carboxy-5-aminoimidazole; 5'-Phosphoribosyl-4-carboxy-5-aminoimidazole; 5-Amino-1-(5-phospho-D-ribosyl)imidazole-4-carboxylate  (cytosol)
   Genes: mcj:MCON_2643

552. Name not available. KEGG ID: R08034, EC 1.2.7.1, 1.2.7.4, 1.12.99.6
   2,4-Diamino-6-nitrotoluene <-> 2,4-Diamino-6-hydroxylaminotoluene  (cytosol)
   Genes: mcj:MCON_1470 or mcj:MCON_1332 or mcj:MCON_2865 or mcj:MCON_1468 or mcj:MCON_1469 or mcj:MCON_1467

553. D-allose-6-phosphate aldose-ketose-isomerase, EC 5.3.1.6
   D-Allose 6-phosphate <-> D-Allulose 6-phosphate  (cytosol)
   Genes: mcj:MCON_3136

554. (2R,3S)-3-isopropylmalate hydro-lyase (2-isopropylmaleate-forming), EC 4.2.1.33
   (2R,3S)-3-Isopropylmalate; 3-Isopropylmalate; 3-Carboxy-2-hydroxy-4-methylpentanoate; 2-D-threo-Hydroxy-3-carboxy-isocaproate <-> alpha-Isopropylmalate; (2S)-2-Isopropylmalate; (2S)-2-Hydroxy-2-isopropylsuccinic acid; 2-Isopropylmalic acid; 3-Carboxy-3-hydroxy-4-methylpentanoate; 3-Carboxy-3-hydroxyisocaproate; (2S)-2-Isopropylmalic acid  (cytosol)
   Genes: mcj:MCON_1320 or mcj:MCON_1271

555. (6R)-6beta-hydroxy-1,4,5,6-tetrahydronicotinamide-adenine-dinucleotide 6-epimerase, EC 5.1.99.6
   (6R)-6beta-Hydroxy-1,4,5,6-tetrahydronicotinamide-adenine dinucleotide; (R)-NADH-hydrate; (R)-NADHX <-> (6S)-6beta-Hydroxy-1,4,5,6-tetrahydronicotinamide-adenine dinucleotide; (S)-NADH-hydrate; (S)-NADHX; (6S)-6-Hydroxy-1,4,5,6-tetrahydronicotinamide-adenine dinucleotide; 6beta-Hydroxy-1,4,5,6-tetrahydronicotinamide-adenine dinucleotide  (cytosol)
   Genes: mcj:MCON_1530

556. (6R)-6beta-hydroxy-1,4,5,6-tetrahydronicotinamide-adenine-dinucleotide-phosphate 6-epimerase, EC 5.1.99.6
   (6R)-6beta-Hydroxy-1,4,5,6-tetrahydronicotinamide-adenine dinucleotide phosphate; (R)-NADPH-hydrate; (R)-NADPHX <-> (6S)-6beta-Hydroxy-1,4,5,6-tetrahydronicotinamide-adenine dinucleotide phosphate; (S)-NADPH-hydrate; (S)-NADPHX; (6S)-6beta-Hydroxy-1,4,5,6-tetrahydronicotinamide-adenine dinucleotide 2'-phosphate  (cytosol)
   Genes: mcj:MCON_1530

557. Name not available. KEGG ID: R11101, EC 4.3.1.19
   2-Aminobut-2-enoate; (2Z)-2-Aminobut-2-enoic acid; 2-Ammoniobut-2-enoate <-> 2-Iminobutanoate  (cytosol)
   Genes: mcj:MCON_0330

558. Ni(II)-pyridinium-3,5-bisthiocarboxylate-mononucleotide nickel-lyase (pyridinium-3,5-bisthiocarboxylate-mononucleotide forming), EC 4.99.1.12
   Ni(II)-pyridinium-3,5-bisthiocarboxylate mononucleotide <-> Nickel(2+); Ni2+; Ni(II) + Pyridinium-3,5-bisthiocarboxylate mononucleotide; P2TMN; Pyridin-1-ium-3,5-bisthiocarboxylate mononucleotide  (cytosol)
   Genes: mcj:MCON_0898 or mcj:MCON_0941

559. 4,5-unsaturated pyranuronate lyase (ring-opening), EC 4.2.99.25
   4-Deoxy-L-threo-hex-4-enopyranuronate; 4,5-Unsaturated D-galacturonate; 4,5-Unsaturated D-glucuronate <-> 5-Dehydro-4-deoxy-D-glucuronate; 4-Deoxy-L-threo-5-hexosulose uronate; (4S,5R)-4,5-Dihydroxy-2,6-dioxohexanoate  (cytosol)
   Genes: mcj:MCON_0026

560. 4,5-unsaturated pyranuronate lyase (ring-opening), EC 4.2.99.25
   4-Deoxy-L-erythro-hex-4-enopyranuronate; 4,5-Unsaturated D-mannuronate; 4,5-Unsaturated L-guluronate <-> (4S,5S)-4,5-Dihydroxy-2,6-dioxohexanoate; 4-Deoxy-L-erythro-hex-5-ulosuronic acid  (cytosol)
   Genes: mcj:MCON_0026

561. 6,7-dimethyl-8-(1-D-ribityl)lumazine:6,7-dimethyl-8-(1-D-ribityl)lumazine 2,3-butanediyltransferase, EC 2.5.1.9
   2 6,7-Dimethyl-8-(D-ribityl)lumazine <-> Riboflavin; Lactoflavin; 7,8-Dimethyl-10-ribitylisoalloxazine; Vitamin B2 + 5-Amino-6-(1-D-ribitylamino)uracil; 5-Amino-6-(D-ribitylamino)uracil; 6-(1-D-Ribitylamino)-5-amino-2,4-dihydroxypyrimidine; 6-(1-D-Ribitylamino)-5-aminouracil; 4-(1-D-Ribitylamino)-5-amino-2,6-dihydroxypyrimidine  (cytosol)
   Genes: mcj:MCON_1631

562. CTP:riboflavin 5'-phosphotransferase, EC 2.7.1.161
   CTP; Cytidine 5'-triphosphate; Cytidine triphosphate + Riboflavin; Lactoflavin; 7,8-Dimethyl-10-ribitylisoalloxazine; Vitamin B2 <-> FMN; Riboflavin-5-phosphate; Flavin mononucleotide + CDP; Cytidine 5'-diphosphate; Cytidine diphosphate  (cytosol)
   Genes: mcj:MCON_0442

563. CTP:phytol O-phosphotransferase, EC 2.7.1.182
   CTP; Cytidine 5'-triphosphate; Cytidine triphosphate + Phytol <-> CDP; Cytidine 5'-diphosphate; Cytidine diphosphate + Phytyl phosphate  (cytosol)
   Genes: mcj:MCON_2378

564. chorismate pyruvatemutase, EC 5.4.99.5
   Chorismate; Chorismic acid; (3R,4R)-3-[(1-Carboxyethenyl)oxy]-4-hydroxycyclohexa-1,5-diene-1-carboxylate <-> Prephenate; Prephenic acid  (cytosol)
   Genes: mcj:MCON_2644

565. (S)-2-acetolactate methylmutase, EC 1.1.1.86, 5.4.99.3
   (S)-2-Acetolactate; (S)-2-Hydroxy-2-methyl-3-oxobutanoate; (2S)-2-Hydroxy-2-methyl-3-oxobutanoate; (2S)-2-Hydroxy-2-methyl-3-oxobutanoic acid <-> 3-Hydroxy-3-methyl-2-oxobutanoic acid; 3-Hydroxy-3-methyl-2-oxobutanoate; 2-Oxo-3-hydroxyisovalerate  (cytosol)
   Genes: mcj:MCON_0412

566. L-aspartate 4-semialdehyde:1-deoxy-D-threo-hexo-2,5-diulose 6-phosphate methylglyoxaltransferase, EC 2.2.1.10
   L-Aspartate 4-semialdehyde; Aspartate beta-semialdehyde; L-Aspartic 4-semialdehyde + 6-Deoxy-5-ketofructose 1-phosphate; 1-Deoxy-D-threo-hexo-2,5-diulose 6-phosphate <-> Hydroxypyruvaldehyde phosphate; 2,3-Dioxopropyl phosphate + 2-Amino-3,7-dideoxy-D-threo-hept-6-ulosonic acid  (cytosol)
   Genes: mcj:MCON_1478 or mcj:MCON_3321

Subsystem: No match